One subsystem of Path2Models BMID000000140679, a genome-scale metabolic model of Streptococcus parasanguinis (strain ATCC 15912 / DSM 6778 / CIP 104372 / LMG 14537): 1 reaction.
The model assigns no subsystems; reactions are grouped by the KEGG pathway of their KEGG reaction, so a group may be only a fragment of its pathway. Arrows are two-way because the pipeline did not curate directions.

- H2O + crotonoyl-CoA(4-) ⇌ (S)-3-hydroxybutanoyl-CoA(4-) in the intracellular. (S)-3-Hydroxybutanoyl-CoA hydro-lyase (EC 4.2.1.-, 4.2.1.116, 4.2.1.17, 4.2.1.55), no gene assigned.

Subsystem: Lysine degradation